A KEGG organism pathway
Organism: Psychromonas sp. GE-S-Ul-11 (Prokaryotes > Bacteria > other Gammaproteobacteria > Psychromonas)
Derived from the reference map by orthology, which does not show that the pathway is active here.
Only part of this genome's gene assignments is listed here.

Reactions
- Primary alcohol <=> Aldehyde. Primary alcohol + NAD+ <=> Aldehyde + NADH + H+ (R00623, EC 1.1.1.1). Catalysed by acetaldehyde dehydrogenase / alcohol dehydrogenase: adhE (ACJ3XG_11050).

Name of this pathway: Fatty acid degradation - Psychromonas sp. GE-S-Ul-11
KEGG pathway psys00071
Class: Metabolism > Lipid metabolism
